One subsystem of Model Exported from COBRA Toolbox (emilpaulitz/PCM), a genome-scale metabolic model of an organism or community that the file does not name: 16 reactions and 9 genes.

- Cysteine + [Enzyme]-cysteine ⇌ L-Alanine + [Enzyme]-S-sulfanylcysteine in the chloroplast. L-cysteine:[enzyme]-cysteine sulfurtransferase (EC 2.8.1.7), encoded by ATBla_1_1G17360.
- Adenosine 5-triphosphate + 5-phosphoribosyl-N-formyl glycineamidine → Adenosine 5-diphosphate + Orthophosphate + H+, proton + 5-Aminoimidazole ribonucleotide in the chloroplast. 2-Formamido-5-phospo-ribosyl acetamide cyclo-ligase (EC 6.3.3.1), encoded by ATBla_1_3G50590.
- H+, proton + 4-Amino-5-hydroxymethyl-2-methylpyrimidine diphosphate + 4-Methyl-5-(2-phosphooxyethyl)thiazole → Diphosphate, Pyrophosphate + Thiamin monophosphate in the chloroplast. 2-methyl-4-amino-5-hydroxymethylpyrimidine-diphosphate:4-methyl-5-(2-phosphoethyl)-thiazole 2-methyl-4-aminopyridine-5-methenyltransferase (EC 2.5.1.3), encoded by At1g22940. Imported from aragem model, gpr from Uniprot
- 4-Amino-5-hydroxymethyl-2-methylpyrimidine diphosphate + 2-(2-Carboxy-4-methylthiazol-5-yl)ethyl phosphate ⇌ CO2, carbon dioxide + Diphosphate, Pyrophosphate + H+, proton + Thiamin monophosphate in the chloroplast. 2-methyl-4-amino-5-hydroxymethylpyrimidine-diphosphate:2-(2-carboxy-4-methylthiazol-5-yl)ethyl phosphate 2-methyl-4-aminopyrimidine-5-methenyltransferase (EC 2.5.1.3), encoded by At1g22940.
- Adenosine 5-triphosphate + H+, proton + 4-Amino-5-hydroxymethyl-2-methylpyrimidine → Adenosine 5-diphosphate + 4-Amino-2-methyl-5-(phosphooxymethyl)pyrimidine in the chloroplast. ATP:4-amino-5-hydroxymethyl-2-methylpyrimidine 5-phosphotransferase (EC 2.7.1.49), encoded by At1g22940. Imported from aragem model, gpr from Uniprot
- Adenosine 5-triphosphate + 4-Amino-2-methyl-5-(phosphooxymethyl)pyrimidine → Adenosine 5-diphosphate + 2 H+, proton + 4-Amino-5-hydroxymethyl-2-methylpyrimidine diphosphate in the chloroplast. ATP:4-amino-2-methyl-5-phosphomethylpyrimidine phosphotransferase (EC 2.7.4.7), encoded by A0A0B2SKQ5. Imported from aragem model, gpr from Uniprot
- S-Adenosylmethionine + 5-Aminoimidazole ribonucleotide ⇌ Formate + L-Methionine + H+, proton + 5'-Deoxyadenosine + 4-Amino-2-methyl-5-(phosphooxymethyl)pyrimidine + CO in the chloroplast. 5-amino-1-(5-phospho-D-ribosyl)imidazole formate-lyase (decarboxylating, 4-amino-2-methyl-5-phosphomethylpyrimidine-forming) (EC 4.1.99.17), encoded by At2g29630.
- NAD+ + Glycine + H+, proton + [Protein]-L-cysteine → 3 H2O, water + ADP-5-ethyl-4-methylthiazole-2-carboxylate + Nicotinamide + [Protein]-dehydroalanine in the chloroplast. NAD+:glycine ADP-D-ribosyltransferase (dehydroalanine-producing) (EC 2.4.2.60), encoded by At5g54770.
- H2O, water + Thiamin monophosphate → Orthophosphate + Thiamine in the chloroplast. thiamin monophosphate phosphohydrolase (EC 3.1.3.1, 3.1.3.100, 3.1.3.2), no gene assigned. Imported from aragem model, gpr from Uniprot
- Adenosine 5-triphosphate + Thiamine → Adenosine 5-monophosphate + ThPP, Thiamine pyrophosphate + H+, proton in the chloroplast. ATP:thiamine diphosphotransferase (EC 2.7.6.2), encoded by GRMZM2G031461_T01.CDS. Evidence and GPR from Uniprot or BRENDA
- H2O, water + ADP-5-ethyl-4-methylthiazole-2-carboxylate ⇌ Adenosine 5-monophosphate + 2 H+, proton + 2-(2-Carboxy-4-methylthiazol-5-yl)ethyl phosphate in the chloroplast. R10711, encoded by At5g54770.
- H+, proton + Hydrosulfide + [Protein]-dehydroalanine → [Protein]-L-cysteine in the chloroplast. unknown reaction; added to make thiamine phostphate biosynthesis possible, no gene assigned.
- H2O, water + ThPP, Thiamine pyrophosphate ⇌ Orthophosphate + H+, proton + Thiamin monophosphate in the chloroplast. thiamin diphosphate phosphohydrolase (EC 3.6.1.15), encoded by unknown gene. Enzyme unknown. Rxn required for thiamine metabolism
- Adenosine 5-triphosphate + Thiamin monophosphate → Adenosine 5-diphosphate + ThPP, Thiamine pyrophosphate in the chloroplast. ATP:thiamin-phosphate phosphotransferase (EC 2.7.4.16), encoded by unknown gene. Evidence and GPR from Uniprot or BRENDA
- H2O, water + Thiamine → H+, proton + 4-Amino-5-hydroxymethyl-2-methylpyrimidine + 5-(2-Hydroxyethyl)-4-methylthiazole in the chloroplast. thiamin hydrolase (EC 3.5.99.2), encoded by unknown gene. Evidence and GPR from Uniprot or BRENDA
- Adenosine 5-triphosphate + 5-(2-Hydroxyethyl)-4-methylthiazole → Adenosine 5-diphosphate + H+, proton + 4-Methyl-5-(2-phosphooxyethyl)thiazole in the chloroplast. ATP:4-methyl-5-(2-hydroxyethyl)thiazole 2-phosphotransferase (EC 2.7.1.50), encoded by GRMZM2G018375_T01.CDS or GRMZM2G018375_T02.CDS. Evidence and GPR from Uniprot or BRENDA

Genes: ATBla_1_1G17360, ATBla_1_3G50590, At1g22940, A0A0B2SKQ5, At2g29630, At5g54770, GRMZM2G031461_T01.CDS, GRMZM2G018375_T01.CDS, GRMZM2G018375_T02.CDS

Subsystem: Thiamine metabolism